One subsystem of Diaphorobacter-nitroreducens (paromita98/RECONSTRUCTION-OF-GENOME-SCALE-METABOLIC-MODEL), a genome-scale metabolic model of Diaphorobacter nitroreducens: 9 reactions and 5 genes.

- ATP + Nicotinamide ribonucleotide <-> PPi + NAD in the cytosol. ATP:nicotinamide-nucleotide adenylyltransferase (EC 2.7.7.18), no gene assigned.
- H2O + O2 + L-Aspartate -> H2O2 + NH3 + Oxaloacetate in the cytosol. L-Aspartic acid:oxygen oxidoreductase (deaminating) (EC 1.4.3.16), encoded by NZ_CP016278_1_3984964_3983384 or NZ_CP016278_1_502375_500573.
- O2 + L-Aspartate -> H+ + H2O2 + Iminoaspartate in the cytosol. L-aspartate:oxygen oxidoreductase (EC 1.4.3.16), encoded by NZ_CP016278_1_3984964_3983384 or NZ_CP016278_1_502375_500573.
- Iminoaspartate + Glycerone-phosphate -> 2 H2O + Phosphate + Quinolinate in the cytosol. glycerone phosphate:iminosuccinate alkyltransferase (cyclizing) (EC 2.5.1.72), encoded by NZ_CP016278_1_3979240_3980307.
- H+ + PRPP + Quinolinate -> PPi + CO2 + Nicotinate ribonucleotide in the cytosol. Nicotinate-nucleotide:pyrophosphate phosphoribosyltransferase (carboxylating) (EC 2.4.2.19), encoded by NZ_CP016278_1_3978330_3979139.
- ATP + Nicotinate ribonucleotide <-> PPi + Deamido-NAD in the cytosol. ATP:nicotinamide-nucleotide adenylyltransferase (EC 2.7.7.18), no gene assigned.
- NH3 + ATP + Deamido-NAD -> PPi + 2 H+ + NAD + AMP in the cytosol. deamido-NAD+:ammonia ligase (AMP-forming) (EC 6.3.5.1), encoded by NZ_CP016278_1_752675_754318.
- H2O + ATP + L-Glutamine + Deamido-NAD -> PPi + 2 H+ + NAD + L-Glutamate + AMP in the cytosol. Deamido-NAD+:L-glutamine amido-ligase (AMP-forming) (EC 6.3.5.1), encoded by NZ_CP016278_1_752675_754318.
- L-Aspartate + Fumarate -> H+ + Succinate + Iminoaspartate in the cytosol. L-aspartate : fumarate oxidoreductase (deaminating) (EC 1.4.3.16), encoded by NZ_CP016278_1_3984964_3983384 or NZ_CP016278_1_502375_500573.

Genes: NZ_CP016278_1_752675_754318, NZ_CP016278_1_3984964_3983384, NZ_CP016278_1_502375_500573, NZ_CP016278_1_3978330_3979139, NZ_CP016278_1_3979240_3980307

Subsystem: NAD de novo biosynthesis I (from aspartate)